One subsystem of AGORA2 Streptococcus pneumoniae NorthCarolina6A 23, a genome-scale metabolic model of Streptococcus pneumoniae NorthCarolina6A 23, version 2.01: 4 reactions and 6 genes.

reaction | equation | compartment | EC | gene rule | PMID
acetolactate decarboxylase | (S)-2-Acetolactate + proton -> (R)-Acetoin + Carbon dioxide | cytosol | 4.1.1.5 | SPAR146_RS10210 | -
acetoin dehydrogenase complex | (R)-Acetoin + Coenzyme A + Nicotinamide adenine dinucleotide <-> Acetaldehyde + Acetyl-CoA + proton + Nicotinamide adenine dinucleotide - reduced | cytosol | 2.3.1.190 | SPAR146_RS09185 and SPAR146_RS09190 and SPAR146_RS09180 and SPAR146_RS09175 | -
R R butanediol dehydrogenase | R R 2 3 Butanediol + Nicotinamide adenine dinucleotide <-> (R)-Acetoin + proton + Nicotinamide adenine dinucleotide - reduced | cytosol | 1.1.1.4 | SPAR146_RS05840 | -
(S,S)-Butane-2,3-diol:NAD+ oxidoreductase | (S,S)-2,3-Butanediol + Nicotinamide adenine dinucleotide <-> (S)-Acetoin + proton + Nicotinamide adenine dinucleotide - reduced | cytosol | 1.1.1.76 | SPAR146_RS05840 | -

Subsystem: Butanoate metabolism